Biotin metabolism in Sphingobium sp. SYK-6
Subsystem of Path2Models BMID000000140477, a genome-scale metabolic model of Sphingobium sp. SYK-6. It holds 16 reactions and 17 genes.
The model assigns no subsystems; reactions are grouped by the KEGG pathway of their KEGG reaction, so a group may be only a fragment of its pathway. Arrows are two-way because the pipeline did not curate directions.

1. Biotinyl-5'-AMP:apo-[carboxylase] ligase (AMP-forming), EC 6.3.4.10, 6.3.4.11, 6.3.4.15, 6.3.4.9
   H(+) + AMP + Holo-[carboxylase] <-> biotinyl-5'-AMP + Apo-[carboxylase]  (intracellular)
   Genes: SLG_23040
   KEGG R05145

2. biotin:CoA ligase (AMP-forming), EC 6.2.1.11, 6.3.4.10, 6.3.4.11, 6.3.4.15, 6.3.4.9
   H(+) + ATP + biotin <-> diphosphate(3-) + biotinyl-5'-AMP  (intracellular)
   Genes: SLG_23040
   KEGG R01074

3. 6-Carboxyhyxanoate:CoA ligase (AMP-forming), EC 6.2.1.14
   diphosphate(3-) + AMP + pimeloyl-CoA(5-) <-> CoA + pimelate(2-) + ATP  (intracellular)
   Genes: MetaCyc_GI2Q_3565_MONOMER
   KEGG R03209

4. dethiobiotin:sulfur sulfurtransferase, EC 2.8.1.6
   2 H(+) + dethiobiotin(1-) + 2 S-adenosyl-L-methionine + 2 e(-) + a sulfur acceptor <-> biotin + 2 5'-deoxyadenosine + 2 L-methionine zwitterion  (intracellular)
   Genes: SLG_24680
   KEGG R01078

5. 7,8-Diaminononanoate:carbon-dioxide cyclo-ligase, EC 6.3.3.3
   3 H(+) + dethiobiotin(1-) + ADP + phosphate <-> 7,8-diaminononanoate cation + CO(2) + ATP  (intracellular)
   Genes: SLG_30690 or SLG_35150 or MetaCyc_GI2Q_3564_MONOMER
   KEGG R03182

6. 6-Carboxyhexanoyl-CoA:L-alanine C-carboxyhexanoyltransferase (decarboxylating), EC 2.3.1.47
   H(+) + L-alanine zwitterion + pimeloyl-CoA(5-) <-> 8-amino-7-oxononanoic acid zwitterion + CoA + CO(2)  (intracellular)
   Genes: SLG_01080 or SLG_35160 or MetaCyc_GI2Q_3565_MONOMER
   KEGG R03210

7. S-Adenosyl-L-methionine:8-amino-7-oxononanoate aminotransferase, EC 2.6.1.62
   8-amino-7-oxononanoic acid zwitterion + S-adenosyl-L-methionine <-> 7,8-diaminononanoate cation + S-adenosyl-4-methylthio-2-oxobutanoate  (intracellular)
   Genes: SLG_35140 or MetaCyc_GI2Q_3563_MONOMER
   KEGG R03231

8. RXN-11484.c, EC 2.3.1.47
   8-amino-7-oxononanoic acid zwitterion + CO(2) + holo-[acyl-carrier protein] <-> Pimelyl-[acyl-carrier protein] + L-alanine zwitterion  (intracellular)
   Genes: SLG_01080 or SLG_35160
   KEGG R10124

9. glutaryl-[acp]-methyl-ester:malonyl-[acyl-carrier protein] C-acyltransferase (decarboxylating), EC 2.3.1.179, 2.3.1.41
   CO(2) + holo-[acyl-carrier protein] + 3-Ketopimeloyl-[acp] methyl ester <-> carboxyacetyl-[acyl-carrier protein] + Glutaryl-[acp] methyl ester  (intracellular)
   Genes: SLG_21240
   KEGG R10119

10. glutaryl-[acp]-methyl-ester:NADP+ oxidoreductase, EC 1.3.1.10
   H(+) + NADPH + Enoylglutaryl-[acp] methyl ester <-> NADP(+) + Glutaryl-[acp] methyl ester  (intracellular)
   Genes: SLG_02660 or SLG_25310
   KEGG R10118

11. 3-hydroxyglutaryl-[acp]-methyl-ester:NADP+ oxidoreductase, EC 1.1.1.100
   H(+) + NADPH + 3-Ketoglutaryl-[acp] methyl ester <-> NADP(+) + 3-Hydroxyglutaryl-[acp] methyl ester  (intracellular)
   Genes: SLG_18890 or SLG_20080 or SLG_21270
   KEGG R10116

12. 3-hydroxyglutaryl-[acp]-methyl-ester hydro-lyase, EC 4.2.1.59
   H2O + Enoylglutaryl-[acp] methyl ester <-> 3-Hydroxyglutaryl-[acp] methyl ester  (intracellular)
   Genes: SLG_15530
   KEGG R10117

13. 3-hydroxypimeloyl-[acp]-methyl-ester:NADP+ oxidoreductase, EC 1.1.1.100
   H(+) + NADPH + 3-Ketopimeloyl-[acp] methyl ester <-> NADP(+) + 3-Hydroxypimeloyl-[acp] methyl ester  (intracellular)
   Genes: SLG_18890 or SLG_20080 or SLG_21270
   KEGG R10120

14. 3-hydroxypimeloyl-[acp]-methyl-ester hydro-lyase, EC 4.2.1.59
   H2O + Enoylpimeloyl-[acp] methyl ester <-> 3-Hydroxypimeloyl-[acp] methyl ester  (intracellular)
   Genes: SLG_15530
   KEGG R10121

15. pimelyl-[acyl-carrier protein]-methyl-ester:NADP+ oxidoreductase, EC 1.3.1.10
   H(+) + NADPH + Enoylpimeloyl-[acp] methyl ester <-> Pimelyl-[acyl-carrier protein] methyl ester + NADP(+)  (intracellular)
   Genes: SLG_02660 or SLG_25310
   KEGG R10122

16. malonyl-[acyl-carrier protein]-methyl-ester:malonyl-[acyl-carrier protein] C-acyltransferase, EC 2.3.1.179, 2.3.1.41
   CO(2) + holo-[acyl-carrier protein] + 3-Ketoglutaryl-[acp] methyl ester <-> carboxyacetyl-[acyl-carrier protein] + Malonyl-[acp] methyl ester  (intracellular)
   Genes: SLG_21240
   KEGG R10115

Genes: SLG_23040, SLG_24680, SLG_30690, SLG_35150, MetaCyc_GI2Q_3564_MONOMER, SLG_35140, MetaCyc_GI2Q_3563_MONOMER, SLG_01080, SLG_35160, MetaCyc_GI2Q_3565_MONOMER, SLG_18890, SLG_20080, SLG_21270, SLG_15530, SLG_02660, SLG_25310, SLG_21240